Pathway: Pantothenate and CoA biosynthesis - Streptococcus suis S735 (serotype 2)
KEGG pathway sup00770
Organism: Streptococcus suis S735 (serotype 2) (Prokaryotes > Bacteria > Bacilli > Streptococcus)
Derived from the reference map by orthology, which does not show that the pathway is active here.
Class: Metabolism > Metabolism of cofactors and vitamins

Coenzyme A biosynthesis, pantothenate => CoA (module M00120, complete in this genome)
1. Pantothenate => D-4'-Phosphopantothenate. ATP + Pantothenate <=> ADP + D-4'-Phosphopantothenate (R03018, EC 2.7.1.33). Catalysed by type I pantothenate kinase: YYK_04450.
2. D-4'-Phosphopantothenate => (R)-4'-Phosphopantothenoyl-L-cysteine. CTP + D-4'-Phosphopantothenate + L-Cysteine <=> CMP + Diphosphate + (R)-4'-Phosphopantothenoyl-L-cysteine (R04231, EC 6.3.2.5). Catalysed by phosphopantothenate---cysteine ligase (CTP): YYK_03065.
3. (R)-4'-Phosphopantothenoyl-L-cysteine => Pantetheine 4'-phosphate. (R)-4'-Phosphopantothenoyl-L-cysteine <=> Pantetheine 4'-phosphate + CO2 (R03269, EC 4.1.1.36). Catalysed by phosphopantothenoylcysteine decarboxylase: YYK_03060.
4. Pantetheine 4'-phosphate <=> Dephospho-CoA. ATP + Pantetheine 4'-phosphate <=> Diphosphate + Dephospho-CoA (R03035, EC 2.7.7.3). Catalysed by pantetheine-phosphate adenylyltransferase: coaD (YYK_07135).
5. Dephospho-CoA => CoA. ATP + Dephospho-CoA <=> ADP + CoA (R00130, EC 2.7.1.24). Catalysed by dephospho-CoA kinase: coaE (YYK_05850).

Further reactions
- 2-Dehydropantoate <=> (R)-Pantoate. (R)-Pantoate + NADP+ <=> 2-Dehydropantoate + NADPH + H+ (R02472, EC 1.1.1.169). Catalysed by 2-dehydropantoate 2-reductase: YYK_05515.
- L-Valine <=> 3-Methyl-2-oxobutanoic acid. L-Valine + 2-Oxoglutarate <=> 3-Methyl-2-oxobutanoic acid + L-Glutamate (R01214, EC 2.6.1.42). Catalysed by branched-chain amino acid aminotransferase: YYK_03430.
- CoA + Apo-[acyl-carrier protein] => Acyl-carrier protein + Adenosine 3',5'-bisphosphate. CoA + Apo-[acyl-carrier protein] <=> Adenosine 3',5'-bisphosphate + Acyl-carrier protein (R01625, EC 2.7.8.7). Catalysed by holo-[acyl-carrier protein] synthase: acpS (YYK_07740).
- Pyruvate => (S)-2-Acetolactate. (S)-2-Acetolactate + CO2 <=> 2 Pyruvate (R00226, EC 2.2.1.6). Catalysed by acetolactate synthase I/II/III large subunit: YYK_08075; acetolactate synthase I/III small subunit: ilvH (YYK_08070).
- (S)-2-Acetolactate => (R)-2,3-Dihydroxy-3-methylbutanoate. (R)-2,3-Dihydroxy-3-methylbutanoate + NADP+ <=> (S)-2-Acetolactate + NADPH + H+ (R04439, EC 1.1.1.86). Catalysed by ketol-acid reductoisomerase: YYK_08065.
- (R)-2,3-Dihydroxy-3-methylbutanoate => 3-Methyl-2-oxobutanoic acid. (R)-2,3-Dihydroxy-3-methylbutanoate <=> 3-Methyl-2-oxobutanoic acid + H2O (R04441, EC 4.2.1.9). Catalysed by dihydroxy-acid dehydratase: YYK_08095.
- Pantetheine => Pantetheine 4'-phosphate. ATP + Pantetheine <=> ADP + Pantetheine 4'-phosphate (R02971, EC 2.7.1.33). Catalysed by type I pantothenate kinase: YYK_04450.
- N-((R)-Pantothenoyl)-L-cysteine => (R)-4'-Phosphopantothenoyl-L-cysteine. ATP + N-((R)-Pantothenoyl)-L-cysteine <=> ADP + (R)-4'-Phosphopantothenoyl-L-cysteine (R04391, EC 2.7.1.33). Catalysed by type I pantothenate kinase: YYK_04450.

Modules complete in this genome
- Valine/isoleucine biosynthesis, pyruvate => valine / 2-oxobutanoate => isoleucine (M00019)
- Coenzyme A biosynthesis, pantothenate => CoA (M00120)
